Glycine, serine and threonine metabolism in Parageobacillus toebii
Subsystem of Parageobacillus_toebii_MAG_01_testmultiplegenomes (TheMEMOLab/SalmonMicrobialGenomeAtlas_SMGA), a genome-scale metabolic model of Parageobacillus toebii. It holds 17 reactions and 18 genes.
The model file names no subsystems; reactions are grouped by the subsystem or pathway that their identifiers have in BiGG, VMH, KEGG or MetaCyc, so a group may be only a fragment of its pathway.

1. L serine ammonia lyase (R_rxn00165), EC 4.2.1.13, 4.3.1.17, 4.3.1.19
   L-Serine → Pyruvate + Ammonium  (cytosol)
   Genes: Parageobacillus_toebii_MAG_01__testmultiplegenomes.RAST.CDS.60

2. S Adenosyl L methionine glycine N methyltransferase (R_rxn00270), EC 2.1.1.156, 2.1.1.162, 2.1.1.20
   H+ + S-Adenosyl-L-homocysteine + Sarcosine → S-Adenosyl-L-methionine + Glycine  (cytosol)
   Genes: unknown gene

3. succinyl CoA glycine C succinyltransferase decarboxylating (R_rxn00599), EC 2.3.1.37
   H+ + Glycine + Succinyl-CoA → CO2 + 5-Amino-4-oxopentanoate + Coenzyme A  (cytosol)
   Genes: unknown gene

4. glycine lipoylprotein oxidoreductase decarboxylating and acceptor aminomethylating (R_rxn06377), EC 1.4.4.2
   H+ + Glycine + Lipoylprotein → CO2 + S Aminomethyldihydrolipoylprotein  (cytosol)
   Genes: Parageobacillus_toebii_MAG_01__testmultiplegenomes.RAST.CDS.2228

5. S aminomethyldihydrolipoylprotein 6S tetrahydrofolate aminomethyltransferase ammonia forming (R_rxn06600), EC 2.1.2.10
   5,6,7,8-Tetrahydrofolate + S Aminomethyldihydrolipoylprotein → Ammonium + 5,10-Methylenetetrahydrofolate + Dihydrolipolprotein  (cytosol)
   Genes: Parageobacillus_toebii_MAG_01__testmultiplegenomes.RAST.CDS.2229

6. ATP L aspartate 4 phosphotransferase (R_rxn00337), EC 2.7.2.4
   ATP + L-Aspartate ⇌ ADP + 4-Phospho-L-aspartate  (cytosol)
   Genes: Parageobacillus_toebii_MAG_01__testmultiplegenomes.RAST.CDS.2103

7. D Glycerate NAD plus 2 oxidoreductase (R_rxn01011), EC 1.1.1.26, 1.1.1.29, 1.1.1.81
   Nicotinamide adenine dinucleotide + glyc_R ⇌ H+ + Nicotinamide adenine dinucleotide - reduced + Hydroxypyruvate  (cytosol)
   Genes: Parageobacillus_toebii_MAG_01__testmultiplegenomes.RAST.CDS.2286 or Parageobacillus_toebii_MAG_01__testmultiplegenomes.RAST.CDS.1845

8. D Glycerate NADP plus 2 oxidoreductase (R_rxn01013), EC 1.1.1.79, 1.1.1.81
   Nicotinamide adenine dinucleotide phosphate + glyc_R ⇌ H+ + Nicotinamide adenine dinucleotide phosphate - reduced + Hydroxypyruvate  (cytosol)
   Genes: Parageobacillus_toebii_MAG_01__testmultiplegenomes.RAST.CDS.1845 or Parageobacillus_toebii_MAG_01__testmultiplegenomes.RAST.CDS.2286

9. 3 Phospho D glycerate NAD plus 2 oxidoreductase (R_rxn01101), EC 1.1.1.95
   Nicotinamide adenine dinucleotide + 3-Phospho-D-glycerate ⇌ H+ + Nicotinamide adenine dinucleotide - reduced + 3-Phosphohydroxypyruvate  (cytosol)
   Genes: Parageobacillus_toebii_MAG_01__testmultiplegenomes.RAST.CDS.294 or Parageobacillus_toebii_MAG_01__testmultiplegenomes.RAST.CDS.94 or Parageobacillus_toebii_MAG_01__testmultiplegenomes.RAST.CDS.2194

10. 3 Phosphoserine 2 oxoglutarate aminotransferase (R_rxn02914), EC 2.6.1.52
   2-Oxoglutarate + O-Phospho-L-serine ⇌ L-Glutamate + 3-Phosphohydroxypyruvate  (cytosol)
   Genes: Parageobacillus_toebii_MAG_01__testmultiplegenomes.RAST.CDS.2207 or Parageobacillus_toebii_MAG_01__testmultiplegenomes.RAST.CDS.1512

11. ATP L homoserine O phosphotransferase (R_rxn01300), EC 2.7.1.39
   ATP + L-Homoserine → H+ + ADP + O-Phospho-L-homoserine  (cytosol)
   Genes: Parageobacillus_toebii_MAG_01__testmultiplegenomes.RAST.CDS.370

12. O phospho L homoserine phosphate lyase adding waterL threonine forming (R_rxn01069), EC 4.2.3.1, 4.2.99.2
   H2O + O-Phospho-L-homoserine → Phosphate + L-Threonine  (cytosol)
   Genes: Parageobacillus_toebii_MAG_01__testmultiplegenomes.RAST.CDS.1847

13. L Homoserine NAD plus oxidoreductase (R_rxn01301), EC 1.1.1.3
   Nicotinamide adenine dinucleotide + L-Homoserine ⇌ H+ + Nicotinamide adenine dinucleotide - reduced + L-Aspartate 4-semialdehyde  (cytosol)
   Genes: Parageobacillus_toebii_MAG_01__testmultiplegenomes.RAST.CDS.1846

14. L homoserine NADP plus oxidoreductase (R_rxn01302), EC 1.1.1.3
   Nicotinamide adenine dinucleotide phosphate + L-Homoserine ⇌ H+ + Nicotinamide adenine dinucleotide phosphate - reduced + L-Aspartate 4-semialdehyde  (cytosol)
   Genes: Parageobacillus_toebii_MAG_01__testmultiplegenomes.RAST.CDS.1846

15. R08557 (R_rxn10770), EC 1.1.1.1
   Nicotinamide adenine dinucleotide + Choline ⇌ H+ + Nicotinamide adenine dinucleotide - reduced + Betaine aldehyde  (cytosol)
   Genes: Parageobacillus_toebii_MAG_01__testmultiplegenomes.RAST.CDS.705 or Parageobacillus_toebii_MAG_01__testmultiplegenomes.RAST.CDS.2053

16. L serine hydro lyase adding homocysteine L cystathionine forming (R_rxn15167), EC 4.2.1.22
   L-Serine + L-Homocysteine ⇌ H2O + L-Cystathionine  (cytosol)
   Genes: Parageobacillus_toebii_MAG_01__testmultiplegenomes.RAST.CDS.1679

17. L cystathionine cysteine lyase deaminating 2 oxobutanoate forming (R_rxn00742), EC 4.4.1.1
   H2O + L-Cystathionine → Ammonium + L-Cysteine + 2-Oxobutanoate  (cytosol)
   Genes: Parageobacillus_toebii_MAG_01__testmultiplegenomes.RAST.CDS.1678

Genes: Parageobacillus_toebii_MAG_01__testmultiplegenomes.RAST.CDS.60, Parageobacillus_toebii_MAG_01__testmultiplegenomes.RAST.CDS.2103, Parageobacillus_toebii_MAG_01__testmultiplegenomes.RAST.CDS.1678, Parageobacillus_toebii_MAG_01__testmultiplegenomes.RAST.CDS.2286, Parageobacillus_toebii_MAG_01__testmultiplegenomes.RAST.CDS.1845, Parageobacillus_toebii_MAG_01__testmultiplegenomes.RAST.CDS.1847, Parageobacillus_toebii_MAG_01__testmultiplegenomes.RAST.CDS.294, Parageobacillus_toebii_MAG_01__testmultiplegenomes.RAST.CDS.94, Parageobacillus_toebii_MAG_01__testmultiplegenomes.RAST.CDS.2194, Parageobacillus_toebii_MAG_01__testmultiplegenomes.RAST.CDS.370, Parageobacillus_toebii_MAG_01__testmultiplegenomes.RAST.CDS.1846, Parageobacillus_toebii_MAG_01__testmultiplegenomes.RAST.CDS.2207, Parageobacillus_toebii_MAG_01__testmultiplegenomes.RAST.CDS.1512, Parageobacillus_toebii_MAG_01__testmultiplegenomes.RAST.CDS.2228, Parageobacillus_toebii_MAG_01__testmultiplegenomes.RAST.CDS.2229, Parageobacillus_toebii_MAG_01__testmultiplegenomes.RAST.CDS.705, Parageobacillus_toebii_MAG_01__testmultiplegenomes.RAST.CDS.2053, Parageobacillus_toebii_MAG_01__testmultiplegenomes.RAST.CDS.1679